AGORA2 Staphylococcus aureus M1510: Unassigned
Organism: Staphylococcus aureus M1510
5 reactions and 4 genes.

1. Propanoate:CoA ligase (AMP-forming) irreversible
   ATP + H+ + Propionate → Propinol adenylate + Diphosphate  (cytosol)
   Genes: WWS_RS12685

2. Propinol Adenylate:Coa Ligase (AMP-Forming) Ec:6.2.1.17 Ec:6.2.1.1
   Propinol adenylate + CoA ⇌ AMP + H+ + Propanoyl-CoA  (cytosol)
   Genes: WWS_RS12685

3. ATP:(R)-Glycerate 3-Phosphotransferase Ec:2.7.1.31
   ATP + D-glycerate → 3-Phospho-D-glycerate + ADP + H+  (cytosol)
   Genes: WWS_RS07570 or WWS_RS16290

4. Isocitrate:NADP+ Oxidoreductase (Decarboxylating) Ec:1.1.1.42
   Isocitrate + NADP+ ⇌ oxalatosuccinate(3-) + H+ + NADPH  (cytosol)
   Genes: WWS_RS12490

5. Oxalosuccinate:NADP+ Oxidoreductase (Decarboxylating) Ec:1.1.1.42
   oxalatosuccinate(3-) + H+ → 2-Oxoglutarate + CO2  (cytosol)
   Genes: WWS_RS12490